One subsystem of Latilactobacillus_curvatus_ELA214062__testmultiplegenomes.RAST.fbamodel (TheMEMOLab/SalmonMicrobialGenomeAtlas_SMGA), a genome-scale metabolic model of Latilactobacillus curvatus: 3 reactions and 3 genes.
The model file names no subsystems; reactions are grouped by the subsystem or pathway that their identifiers have in BiGG, VMH, KEGG or MetaCyc, so a group may be only a fragment of its pathway.

reaction | equation | compartment | EC | gene rule | PMID
2 5 Diaminopyrimidine nucleoside triphosphate mutase | 2,5-Diaminopyrimidine nucleoside triphosphate <=> 2,5-Diamino-6-(5'-triphosphoryl-3',4'-trihydroxy-2'-oxopentyl)- amino-4-oxopyrimidine | cytosol_0 | 3.5.4.16 | Latilactobacillus_curvatus_ELA214062__testmultiplegenomes.RAST.CDS.620 | -
2 Amino 4 hydroxy 6 erythro 1 2 3 trihydroxypropyl dihydropteridine triphosphate hydrolase | 2,5-Diamino-6-(5'-triphosphoryl-3',4'-trihydroxy-2'-oxopentyl)- amino-4-oxopyrimidine => H2O + 7,8-Dihydroneopterin 3'-triphosphate | cytosol_0 | 3.5.4.16 | Latilactobacillus_curvatus_ELA214062__testmultiplegenomes.RAST.CDS.1489 | -
7,8-dihydropteroate:L-glutamate ligase (ADP-forming) | ATP + L-Glutamate + Dihydropteroate => ADP + Phosphate + H+ + Dihydrofolate | cytosol_0 | 6.3.2.12, 6.3.2.17 | Latilactobacillus_curvatus_ELA214062__testmultiplegenomes.RAST.CDS.1377 and Latilactobacillus_curvatus_ELA214062__testmultiplegenomes.RAST.CDS.1377 | -

Genes: Latilactobacillus_curvatus_ELA214062__testmultiplegenomes.RAST.CDS.1489, Latilactobacillus_curvatus_ELA214062__testmultiplegenomes.RAST.CDS.620, Latilactobacillus_curvatus_ELA214062__testmultiplegenomes.RAST.CDS.1377

Subsystem: Folate biosynthesis